Supplementary File S3 iTery101_v2 Genome Scale Reconstruction (boylelab/Joseph-Gardner-Dissertation): genome-scale metabolic model of an organism or community that the file does not name
File Supplementary File S3 iTery101_v2 Genome Scale Reconstruction.xml in the GitHub repository boylelab/Joseph-Gardner-Dissertation.

The model has 984 reactions, 1020 metabolites and 646 genes. Metabolites by compartment: cytosol 918, extracellular 102.

Subsystems (reactions, genes):
- Reactions with no subsystem: 405, 249
- Lipid metabolism: 52, 4
- Biosynthesis of antibiotics or Biosynthesis of unsaturated fatty acids or Biotin metabolism or Fatty acid metabolism or Lipid metabolism or Fatty acid synthesis: 44, 14
- Biosynthesis of secondary metabolites or Glycerolipid metabolism or Lipid metabolism: 33, 6
- RNA metabolism: 19, 21
- Exchange and demand reactions: 18, 0
- Nucleotide metabolism or Purine metabolism: 17, 10
- Biosynthesis of secondary metabolites or Pigment metabolism or Porphyrin and chlorophyll metabolism: 15, 15
- Exchange or Filament Exchange: 12, 0
- Biosynthesis of antibiotics or Biosynthesis of secondary metabolites or Metabolism of terpenoids and polyketides or Terpenoid backbone biosynthesis: 11, 6
- Filament Transport or Transport: 11, 0
- Amino acid metabolism or Biosynthesis of amino acids or Biosynthesis of secondary metabolites or Histidine metabolism: 10, 11
- Biosynthesis of antibiotics or Biosynthesis of secondary metabolites or Nucleotide metabolism or Purine metabolism or Pyrimidine metabolism: 9, 1
- Nucleotide metabolism or Pyrimidine metabolism: 8, 11
- Amino acid metabolism or Biosynthesis of amino acids or Biosynthesis of antibiotics or Biosynthesis of secondary metabolites or Phenylalanine metabolism or Tyrosine and tryptophan biosynthesis: 7, 7
- Metabolism of cofactors and vitamins or Pantothenate and CoA metabolism: 6, 3
- Folate biosynthesis or Metabolism of cofactors and vitamins: 6, 7
- Biosynthesis of antibiotics or Biosynthesis of secondary metabolites or Nucleotide metabolism or Purine metabolism: 6, 9
- Glycerolipid metabolism or Lipid metabolism: 6, 1
- Pigment metabolism or Porphyrin and chlorophyll metabolism: 6, 5
- Amino acid metabolism or Arginine and proline metabolism: 6, 2
- 2-Oxocarboxylic acid metabolism or Amino acid metabolism or Biosynthesis of amino acids or Biosynthesis of secondary metabolites or C5-Branched dibasic acid metabolism or Carbohydrate metabolism or Leucine and isoleucine metabolism or Valine: 5, 3
- Energy metabolism or Photosynthesis or Photosystem II: 5, 39
- Biosynthesis of antibiotics or Biosynthesis of secondary metabolites or Carbohydrate metabolism or Carbon fixation in photosynthetic organisms or Carbon metabolism or Microbial metabolism in diverse environments or Pentose phosphate pathway: 4, 6
- Metabolism of cofactors and vitamins or Pigment metabolism or Porphyrin and chlorophyll metabolism: 4, 4
- Carbon metabolism or Metabolism of cofactors and vitamins or Microbial metabolism in diverse environments or One carbon pool by folate: 4, 2
- Metabolism of cofactors and vitamins or Nicotinate and nicotinamide metabolism: 4, 5
- Biosynthesis of secondary metabolites or Metabolism of cofactors and vitamins or Riboflavin metabolism: 4, 3
- Biosynthesis of antibiotics or Biosynthesis of secondary metabolites or Metabolism of cofactors and vitamins or Nucleotide metabolism or One carbon pool by folate or Purine metabolism: 4, 3
- Amino acid metabolism or Biosynthesis of amino acids or Biosynthesis of antibiotics or Biosynthesis of secondary metabolites or Phenylalanine metabolism or Pigment metabolism or Tyrosine and tryptophan biosynthesis: 4, 5
- Biomass or Lipid metabolism: 3, 1
- Amino acid metabolism or Biosynthesis of amino acids or Biosynthesis of antibiotics or Biosynthesis of secondary metabolites or Lysine biosynthesis or Microbial metabolism in diverse environments: 3, 5
- Energy metabolism or Photosynthesis or Photosystem I: 3, 16
- Biosynthesis of secondary metabolites or Microbial metabolism in diverse environments or Pigment metabolism or Porphyrin and chlorophyll metabolism: 3, 3
- Alanine metabolism or Amino acid metabolism or Arginine and proline metabolism or Aspartate metabolism or Biosynthesis of antibiotics or Biosynthesis of secondary metabolites or Glutamate and glutamine metabolism: 3, 1
- Amino acid metabolism or Cysteine and methionine metabolism: 3, 3
- Alanine metabolism or Amino acid metabolism or Aspartate metabolism or Glutamate and glutamine metabolism or Metabolism of cofactors and vitamins or Nicotinate and nicotinamide metabolism: 3, 2
- Energy metabolism or Microbial metabolism in diverse environments or Sulfur metabolism: 3, 2
- Biosynthesis of secondary metabolites or Carbohydrate metabolism or Starch and sucrose metabolism: 3, 3
- Filament Transport: 3, 0
- 2-Oxocarboxylic acid metabolism or Amino acid metabolism or Biosynthesis of amino acids or Biosynthesis of antibiotics or Biosynthesis of secondary metabolites or Leucine and isoleucine metabolism or Metabolism of cofactors and vitamins or Pantothenate and CoA metabolism or Valine: 3, 1
- Biomass or Nucleotide metabolism: 2, 1
- Biomass or Glycerolipid metabolism or Lipid metabolism: 2, 1
- Carbohydrate metabolism or Carbon fixation in photosynthetic organisms or Carbon metabolism or Microbial metabolism in diverse environments: 2, 3
- Energy metabolism or Oxidative phosphorylation or Phosphorus metabolism: 2, 2
- Energy metabolism or Oxidative phosphorylation or Phosphorus metabolism or Photosynthesis: 2, 16
- Energy metabolism or Metabolism of cofactors and vitamins or Nicotinate and nicotinamide metabolism: 2, 2
- Amino acid metabolism or Arginine and proline metabolism or Biosynthesis of amino acids or Biosynthesis of antibiotics or Biosynthesis of secondary metabolites: 2, 1
- Energy metabolism or Metabolism of cofactors and vitamins or Selenocompound metabolism: 2, 3
- Amino sugar and nucleotide sugar metabolism or Biosynthesis of secondary metabolites or Carbohydrate metabolism or Fructose and mannose metabolism: 2, 1
- Biosynthesis of antibiotics or Biosynthesis of unsaturated fatty acids or Biotin metabolism or Fatty acid metabolism or Lipid metabolism: 2, 1
- Biosynthesis of secondary metabolites or Glycerolipid metabolism: 2, 1
- Ascorbate and aldarate metabolism or Biosynthesis of antibiotics or Biosynthesis of secondary metabolites or Carbohydrate metabolism or Chloroalkane and chloroalkene degradation or Glycerolipid metabolism or Glycolysis/Gluconeogenesis or Lysine degradation or Microbial metabolism in diverse environments or Pyruvate metabolism: 2, 2
- 2-Oxocarboxylic acid metabolism or Amino acid metabolism or Biosynthesis of amino acids or Biosynthesis of antibiotics or Biosynthesis of secondary metabolites or Leucine and isoleucine metabolism or Valine: 2, 3
- 2-Oxocarboxylic acid metabolism or Amino acid metabolism or Biosynthesis of amino acids or Biosynthesis of antibiotics or Biosynthesis of secondary metabolites or Leucine and isoleucine metabolism or Pantothenate and CoA metabolism or Valine: 2, 1
- Amino acid metabolism or Biosynthesis of amino acids or Biosynthesis of secondary metabolites or Cysteine and methionine metabolism or Metabolism of cofactors and vitamins or One carbon pool by folate or Selenocompound metabolism: 2, 2
- Alanine metabolism or Amino acid metabolism or Aspartate metabolism or Biosynthesis of antibiotics or Biosynthesis of secondary metabolites or Glutamate and glutamine metabolism or Nucleotide metabolism or Purine metabolism: 2, 2
- Amino acid metabolism or beta-Alanine metabolism or Biosynthesis of secondary metabolites or Metabolism of cofactors and vitamins or Nucleotide metabolism or Pantothenate and CoA metabolism or Pyrimidine metabolism: 2, 1
- Energy metabolism or Mehlers: 2, 0
- Energy metabolism: 2, 1
- Biosynthesis of antibiotics or Biosynthesis of secondary metabolites or Carbohydrate metabolism or Carbon fixation in photosynthetic organisms or Carbon metabolism or Glutathione metabolism or Microbial metabolism in diverse environments or Pentose phosphate pathway or Glycogen degradation: 2, 3
- Nucleotide metabolism: 2, 11
- Biosynthesis of secondary metabolites or Metabolism of cofactors and vitamins or Nucleotide metabolism or Pantothenate and CoA metabolism or Pyrimidine metabolism: 2, 1
- Carbon metabolism or Nitrogen metabolism: 2, 1
- Amino acid metabolism or Carbon metabolism or Nitrogen metabolism: 2, 1
- Amino acid metabolism or Protein metabolism: 2, 4
- Alanine metabolism or Amino acid metabolism or Arginine and proline metabolism or Aspartate metabolism or Biosynthesis of amino acids or Biosynthesis of antibiotics or Biosynthesis of secondary metabolites or Glutamate and glutamine metabolism or Lysine biosynthesis: 2, 2
- Alanine metabolism or Amino acid metabolism or Aspartate metabolism or Biosynthesis of secondary metabolites or Glutamate and glutamine metabolism: 2, 2
- 2-Oxocarboxylic acid metabolism or Amino acid metabolism or Biosynthesis of amino acids or Biosynthesis of antibiotics or Biosynthesis of secondary metabolites or Cysteine and methionine metabolism or Glycine or Lysine biosynthesis or Microbial metabolism in diverse environments or Monobactam biosynthesis or Serine and threonine metabolism: 2, 2
- Metabolism of cofactors and vitamins: 2, 3
- Transport: 2, 1
- Amino acid metabolism or Biosynthesis of amino acids or Biosynthesis of antibiotics or Biosynthesis of secondary metabolites or Cellular Processes or Phenazine biosynthesis or Phenylalanine metabolism or Quorum sensing or Tyrosine and tryptophan biosynthesis: 2, 2
- Biomass: 1, 1
- Biomass or Protein metabolism: 1, 1
- Amino acid metabolism or Biosynthesis of amino acids or Biosynthesis of secondary metabolites or Carbohydrate metabolism or Leucine and isoleucine metabolism or Valine: 1, 1
- Biosynthesis of amino acids or Biosynthesis of antibiotics or Biosynthesis of secondary metabolites or Carbohydrate metabolism or Carbon fixation in photosynthetic organisms or Carbon metabolism or Fructose and mannose metabolism or Glycolysis/Gluconeogenesis or Methane metabolism or Microbial metabolism in diverse environments or Pentose phosphate pathway: 1, 1
- Biosynthesis of antibiotics or Biosynthesis of secondary metabolites or Carbohydrate metabolism or Carbon fixation in photosynthetic organisms or Carbon metabolism or Fructose and mannose metabolism or Glycolysis/Gluconeogenesis or Methane metabolism or Microbial metabolism in diverse environments or Pentose phosphate pathway: 1, 1
- Carbohydrate metabolism or Carbon fixation in photosynthetic organisms or Carbon metabolism or Methane metabolism or Microbial metabolism in diverse environments or Pyruvate metabolism: 1, 1
- Biosynthesis of antibiotics or Carbohydrate metabolism or Carbon fixation in photosynthetic organisms or Carbon metabolism or Glyoxylate and dicarboxylate metabolism or Microbial metabolism in diverse environments: 1, 3
- Biosynthesis of antibiotics or Biosynthesis of secondary metabolites or Carbohydrate metabolism or Carbon fixation in photosynthetic organisms or Carbon metabolism or Microbial metabolism in diverse environments or Pentose and glucuronate interconversions or Pentose phosphate pathway: 1, 1
- Biosynthesis of secondary metabolites or Metabolism of cofactors and vitamins or Microbial metabolism in diverse environments or Porphyrin and chlorophyll metabolism: 1, 1
- Amino acid metabolism or Biosynthesis of amino acids or Biosynthesis of antibiotics or Biosynthesis of secondary metabolites or Carbon metabolism or Cysteine and methionine metabolism or Microbial metabolism in diverse environments or Sulfur metabolism: 1, 2
- Biosynthesis of antibiotics or Biosynthesis of secondary metabolites or Energy metabolism or Metabolism of cofactors and vitamins or Nucleotide metabolism or Purine metabolism or Thiamine metabolism: 1, 1
- Energy metabolism or Photosynthesis: 1, 0
- Energy metabolism or Hydrogen metabolism or Microbial metabolism in diverse environments or Nitrotoluene degradation: 1, 2
- Biotin metabolism or Energy metabolism or Metabolism of cofactors and vitamins or Nicotinate and nicotinamide metabolism or Riboflavin metabolism: 1, 3
- Energy metabolism or Oxidative phosphorylation: 1, 3
- Biosynthesis of secondary metabolites or Energy metabolism or Nicotinate and nicotinamide metabolism or Nucleotide metabolism or Purine metabolism or Pyrimidine metabolism: 1, 3
- Amino acid metabolism or Biosynthesis of antibiotics or Biosynthesis of secondary metabolites or Phenylalanine metabolism or Tyrosine and tryptophan biosynthesis: 1, 2
- Biosynthesis of secondary metabolites or Cellular Processes or Energy metabolism or Quorum sensing or Riboflavin metabolism: 1, 1
- Biosynthesis of secondary metabolites or Energy metabolism or Riboflavin metabolism: 1, 1
- Biosynthesis of secondary metabolites or Folate biosynthesis or Metabolism of cofactors and vitamins or Riboflavin metabolism: 1, 1
- Amino acid metabolism or Biosynthesis of amino acids or Biosynthesis of antibiotics or Biosynthesis of secondary metabolites or Carbohydrate metabolism or Carbon metabolism or Microbial metabolism in diverse environments or Pentose phosphate pathway or Purine metabolism: 1, 1
- Metabolism of cofactors and vitamins or One carbon pool by folate: 1, 0
- Biosynthesis of antibiotics or Biosynthesis of unsaturated fatty acids or Biotin metabolism or Lipid metabolism or Lysine biosynthesis or Fatty acid synthesis: 1, 2
- Biosynthesis of antibiotics or Biosynthesis of unsaturated fatty acids or Biotin metabolism or Lipid metabolism or Fatty acid synthesis: 1, 1
- Biosynthesis of secondary metabolites or Metabolism of cofactors and vitamins or Quorum sensing or Riboflavin metabolism: 1, 1
- Biosynthesis of secondary metabolites or Metabolism of cofactors and vitamins or Nucleotide metabolism or Pyrimidine metabolism or Riboflavin metabolism: 1, 0
- Alanine metabolism or Amino acid metabolism or Aspartate metabolism or D-Glutamine and D-glutamate metabolism or Glutamate and glutamine metabolism or Lysine biosynthesis or Nitrogen metabolism: 1, 1
- Alanine metabolism or Aspartate metabolism or D-Glutamine and D-glutamate metabolism or Glutamate and glutamine metabolism or Microbial metabolism in diverse environments or Pigment metabolism or Porphyrin and chlorophyll metabolism: 1, 1
- 2-Oxocarboxylic acid metabolism or Amino acid metabolism or Biosynthesis of amino acids or Biosynthesis of antibiotics or Biosynthesis of secondary metabolites or Lysine biosynthesis: 1, 1
- 2-Oxocarboxylic acid metabolism or Alanine metabolism or Amino acid metabolism or Aspartate metabolism or Biosynthesis of amino acids or Biosynthesis of antibiotics or Biosynthesis of secondary metabolites or D-Glutamine and D-glutamate metabolism or Glutamate and glutamine metabolism or Lysine biosynthesis: 1, 1
- Amino acid metabolism or Arginine and proline metabolism or Biosynthesis of amino acids or Biosynthesis of antibiotics or Biosynthesis of secondary metabolites or Carotenoid biosynthesis: 1, 1
- Amino acid metabolism or Carbohydrate metabolism or Glyoxylate and dicarboxylate metabolism or Microbial metabolism in diverse environments or Nitrogen metabolism: 1, 1
- Arginine and proline metabolism or beta-Alanine metabolism or Biosynthesis of antibiotics or Biosynthesis of secondary metabolites or Carbohydrate metabolism or Glycerolipid metabolism or Glyoxylate and dicarboxylate metabolism or Histidine metabolism or Leucine and isoleucine metabolism or Lysine degradation or Microbial metabolism in diverse environments or Tryptophan metabolism or Valine: 1, 2
- Carbohydrate metabolism or Glyoxylate and dicarboxylate metabolism or Propanoate metabolism: 1, 1
- Amino acid metabolism or Biosynthesis of antibiotics or Biosynthesis of secondary metabolites or Carbohydrate metabolism or Glycine or Glyoxylate and dicarboxylate metabolism or Methane metabolism or Microbial metabolism in diverse environments or Serine and threonine metabolism: 1, 1
- Carbohydrate metabolism or Energy metabolism or Glyoxylate and dicarboxylate metabolism or Methane metabolism or Microbial metabolism in diverse environments: 1, 1
- Carbohydrate metabolism or Glycerolipid metabolism or Glyoxylate and dicarboxylate metabolism or Lipid metabolism or Propanoate metabolism or Photorespiration: 1, 0
- Amino acid metabolism or Arginine and proline metabolism or Ascorbate and aldarate metabolism or beta-Alanine metabolism or Biosynthesis of antibiotics or Biosynthesis of secondary metabolites or Carbohydrate metabolism or Chloroalkane and chloroalkene degradation or Glycerolipid metabolism or Glycolysis/Gluconeogenesis or Histidine metabolism or Leucine and isoleucine metabolism or Lysine degradation or Microbial metabolism in diverse environments or Pyruvate metabolism or Tryptophan metabolism or Valine: 1, 1
- Biosynthesis of antibiotics or Biosynthesis of secondary metabolites or Carbohydrate metabolism or Glyoxylate and dicarboxylate metabolism or Microbial metabolism in diverse environments: 1, 2
- Carbohydrate metabolism or Carbon metabolism or Citrate cycle or Glyoxylate and dicarboxylate metabolism or Pyruvate metabolism or Two-component system: 1, 0
- Carbohydrate metabolism or Glyoxylate and dicarboxylate metabolism or Microbial metabolism in diverse environments or Propanoate metabolism: 1, 1
- Biosynthesis of antibiotics or Biosynthesis of secondary metabolites or Carbohydrate metabolism or Carbon metabolism or Glyoxylate and dicarboxylate metabolism or Photorespiration: 1, 1
- Carbohydrate metabolism or Carbon fixation in photosynthetic organisms or Carbon metabolism or Glyoxylate and dicarboxylate metabolism or Microbial metabolism in diverse environments or Photorespiration: 1, 3
- Amino acid metabolism or Biosynthesis of antibiotics or Biosynthesis of secondary metabolites or Carbohydrate metabolism or Glycine or Glyoxylate and dicarboxylate metabolism or Methane metabolism or Microbial metabolism in diverse environments or Serine and threonine metabolism or Photorespiration: 1, 1
- Amino acid metabolism or Biosynthesis of antibiotics or Biosynthesis of secondary metabolites or Carbohydrate metabolism or Energy metabolism or Glycine or Glyoxylate and dicarboxylate metabolism or Methane metabolism or Microbial metabolism in diverse environments or Serine and threonine metabolism: 1, 1
- Amino acid metabolism or Biosynthesis of amino acids or Biosynthesis of antibiotics or Biosynthesis of secondary metabolites or Carbohydrate metabolism or Carbon metabolism or Energy metabolism or Glycine or Glycolysis/Gluconeogenesis or Methane metabolism or Microbial metabolism in diverse environments or Serine and threonine metabolism: 1, 3
- Biosynthesis of antibiotics or Biosynthesis of secondary metabolites or Carbohydrate metabolism or Carbon metabolism or Glycolysis/Gluconeogenesis or Methane metabolism or Microbial metabolism in diverse environments or Propanoate metabolism or Pyruvate metabolism: 1, 1
- Amino acid metabolism or Biosynthesis of amino acids or Biosynthesis of antibiotics or Biosynthesis of secondary metabolites or Carbohydrate metabolism or Carbon metabolism or Glycolysis/Gluconeogenesis or Methane metabolism or Microbial metabolism in diverse environments or RNA metabolism: 1, 1
- Biosynthesis of amino acids or Biosynthesis of antibiotics or Biosynthesis of secondary metabolites or Carbohydrate metabolism or Carbon fixation in photosynthetic organisms or Carbon metabolism or Energy metabolism or Fructose and mannose metabolism or Glycolysis/Gluconeogenesis or Methane metabolism or Microbial metabolism in diverse environments or Pentose phosphate pathway: 1, 2
- Amino acid metabolism or Biosynthesis of amino acids or Biosynthesis of antibiotics or Biosynthesis of secondary metabolites or Carbohydrate metabolism or Carbon fixation in photosynthetic organisms or Carbon metabolism or Fructose and mannose metabolism or Glycolysis/Gluconeogenesis or Methane metabolism or Microbial metabolism in diverse environments or Pentose phosphate pathway: 1, 2